Organism: Saccharomyces cerevisiae S288C
Source: YMDB

Proteins
Probable 1-acyl-sn-glycerol-3-phosphate acyltransferase (SLC1, YDL052C, P33333); Glycerol-3-phosphate O-acyltransferase 1 (GPT1, YBL011W, P32784); Glycerol-3-phosphate O-acyltransferase 2 (GPT2, YKR067W, P36148); Lysophospholipid acyltransferase (ALE1, YOR175C, Q08548); CDP-diacylglycerol--glycerol-3-phosphate 3-phosphatidyltransferase (PGS1, YCL004W, P25578); Phosphatidate cytidylyltransferase (CDS1, YBR029C, P38221); Cardiolipin synthase (CRD1, YDL142C, Q07560); Lipase 5 (TGL5, YOR081C, Q12043); Lipase 4 (TGL4, YKR089C, P36165); Phosphatidylglycerophosphatase GEP4, mitochondrial (GEP4, YHR100C, P38812); Taz1p (N1NWI7); Cld1p (N1P9W4); Mitochondrial distribution and morphology protein 35 (MDM35, YKL053C-A, O60200); Mitochondrial distribution and morphology protein 10 (MDM10, YAL010C, P18409); Maintenance of mitochondrial morphology protein 1 (MMM1, YLL006W, P41800); Mitochondrial distribution and morphology protein 34 (MDM34, YGL219C, P53083); Phosphatidate cytidylyltransferase, mitochondrial (TAM41, YGR046W, P53230); Protein UPS1, mitochondrial (UPS1, YLR193C, Q05776); Lysophosphatidic acid:oleoyl-CoA acyltransferase 1 (LOA1, YPR139C, Q06508); Mitochondrial distribution and morphology protein 12 (MDM12, YOL009C, Q92328)

Metabolites
Coenzyme A; Glycerol 3-phosphate; Pyrophosphate; LPA(16:0/0:0); Cytidine triphosphate; Palmityl-CoA; Dihydroxyacetone phosphate; Cytidine monophosphate; NADPH; NADP; hexadec-2-enoyl-CoA; palmitoyl-CoA; hydron; water; phosphate; PA(16:0/16:1(9Z)); CL(12:0/14:1(9Z)/16:1(11Z)/22:0); 1-MLCL(0:0/16:0/16:0/16:0); 2-MLCL(16:0/16:0/16:0/0:0); CDP-DG(12:0/14:1(9Z)); CDP-DG(16:1(11Z)/22:0); PA(12:0/14:1(9Z)); PGP(16:0/16:0); PG(16:0/16:0); Glycerone phosphate

Reactions of these enzymes among the pathway's metabolites
1. PA(12:0/14:1(9Z)) + Hydrogen Ion + Cytidine triphosphate => Pyrophosphate + CDP-DG(12:0/14:1(9Z)); enzyme: Phosphatidate cytidylyltransferase (CDS1), Phosphatidate cytidylyltransferase, mitochondrial (TAM41)
2. CDP-DG(12:0/14:1(9Z)) + Glycerol 3-phosphate => PGP(16:0/16:0) + Hydrogen Ion + Cytidine monophosphate; enzyme: CDP-diacylglycerol--glycerol-3-phosphate 3-phosphatidyltransferase (PGS1)
3. PGP(16:0/16:0) + water => phosphate + PG(16:0/16:0); enzyme: Phosphatidylglycerophosphatase GEP4, mitochondrial (GEP4)
4. PG(16:0/16:0) + CDP-DG(16:1(11Z)/22:0) => Cytidine monophosphate + Hydrogen Ion + CL(12:0/14:1(9Z)/16:1(11Z)/22:0); enzyme: Cardiolipin synthase (CRD1)
5. CL(12:0/14:1(9Z)/16:1(11Z)/22:0) => 1-MLCL(0:0/16:0/16:0/16:0); enzyme: Cld1p (N1P9W4)
6. 2-MLCL(16:0/16:0/16:0/0:0) => CL(12:0/14:1(9Z)/16:1(11Z)/22:0); enzyme: Taz1p (N1NWI7)

Pathway: Cardiolipin Biosynthesis CL(12:0/14:1(9Z)/16:1(11Z)/22:0) (PW006664)